One subsystem of Lactobacillus salivarius strain KLW005 (Tjmoutinho/Lactobacillus), a genome-scale metabolic model of Ligilactobacillus salivarius: 9 reactions and 13 genes.
The model file names no subsystems; reactions are grouped by the subsystem or pathway that their identifiers have in BiGG, VMH, KEGG or MetaCyc, so a group may be only a fragment of its pathway.

1. Xylitol:NAD+ 2-oxidoreductase (D-xylulose-forming), EC 1.1.1.9
   NAD + Xylitol <-> NADH + H+ + D-Lyxulose  (cytosol)
   Genes: 1624_.SBML_DOT__peg_._1417

2. D-xylose aldose-ketose-isomerase, EC 5.3.1.5
   Xylose <-> D-Lyxulose  (cytosol)
   Genes: 1624_.SBML_DOT__peg_._936

3. UTP:alpha-D-glucose-1-phosphate uridylyltransferase, EC 2.7.7.9
   UTP + Glucose-1-phosphate <-> PPi + UDP-glucose  (cytosol)
   Genes: 1624_.SBML_DOT__peg_._1661

4. UDP-glucose:NAD+ 6-oxidoreductase, EC 1.1.1.22
   H2O + 2 NAD + UDP-glucose <-> 2 NADH + 3 H+ + UDPglucuronate  (cytosol)
   Genes: 1624_.SBML_DOT__peg_._400

5. 2-Dehydro-3-deoxy-D-gluconate:NAD+ 5-oxidoreductase, EC 1.1.1.125, 1.1.1.127
   NAD + 2-keto-3-deoxygluconate <-> NADH + H+ + 2,5-Diketo-3-deoxy-D-gluconate  (cytosol)
   Genes: 1624_.SBML_DOT__peg_._1286 or 1624_.SBML_DOT__peg_._1286

6. L-ribulose-5-phosphate 3-epimerase, EC 5.-.-.-, 5.1.3.1, 5.1.3.22
   L-ribulose-5-phosphate <-> L-Xylulose 5-phosphate  (cytosol)
   Genes: 1624_.SBML_DOT__peg_._1711 or 1624_.SBML_DOT__peg_._1858

7. L-Arabitol:NADP+ 1-oxidoreductase, EC 1.1.1.21
   NADP + L-Lyxitol <-> NADPH + H+ + L-Arabinose  (cytosol)
   Genes: 1624_.SBML_DOT__peg_._1444 or 1624_.SBML_DOT__peg_._1595 or 1624_.SBML_DOT__peg_._1773

8. L-Arabinose aldose-ketose-isomerase, EC 5.3.1.4
   L-Arabinose <-> L-Ribulose  (cytosol)
   Genes: 1624_.SBML_DOT__peg_._1486

9. L-xylulose 1-phosphate glycolaldehyde-lyase (glycerone-phosphate-forming), EC 4.1.2.19
   L-Xylulose 1-phosphate <-> Glycerone-phosphate + Glycolaldehyde  (cytosol)
   Genes: 1624_.SBML_DOT__peg_._1419 or 1624_.SBML_DOT__peg_._1865

Subsystem: Pentose and glucuronate interconversions